Pyruvate metabolism in Mycoplasma pneumoniae M129
Subsystem of EMBL GEMs Mycoplasma pneumoniae M129, a genome-scale metabolic model of Mycoplasma pneumoniae M129. It holds 5 reactions and 2 genes.
The model file names no subsystems; reactions are grouped by the subsystem or pathway that their identifiers have in BiGG, VMH, KEGG or MetaCyc, so a group may be only a fragment of its pathway.

reaction | equation | compartment | EC | gene rule | PMID
ACKr: Acetate kinase | Acetate + ATP <=> Acetyl phosphate + ADP | cytosol | 2.7.2.15 | NP_110222.1 | -
PTAr: Phosphotransacetylase | Acetyl-CoA + Phosphate <=> Acetyl phosphate + CoA | cytosol | 2.3.1.8 | NP_110116.1 | -
ALCD2x: Alcohol dehydrogenase (ethanol) | Ethanol + NAD+ <=> Acetaldehyde + H+ + NADH | cytosol | 1.1.1.71 | - | -
PFL: Pyruvate formate lyase | CoA + Pyruvate => Acetyl-CoA + Formate | cytosol | 2.3.1.54 | - | -
POX2: Pyruvate Oxidase (2) | H+ + H2O + 1.5 O2 + Phosphate + Pyruvate => Acetyl phosphate + CO2 + 2 Hydrogen peroxide | cytosol | - | - | -

Genes: NP_110222.1, NP_110116.1